pyrimidine deoxyribonucleotides de novo biosynthesis III in an organism or community that the file does not name
Subsystem of ecoli_k12 (kshitijtandon/fisabio-gapseq-workshop), a genome-scale metabolic model of an organism or community that the file does not name. It holds 48 reactions and 77 genes.

1. ATP phosphohydrolase (protein-secreting), EC 7.1.2.2, 3.6.3.14
   H2O + ATP → Phosphate + H+ + ADP  (cytosol)
   Genes: (NP_414796.2 or NP_415376.4 or NP_415644.1 or NP_416917.1) and (NP_414864.1 or NP_415047.1 or NP_415120.1 or NP_415185.1 or NP_415315.4 or NP_415330.1 or NP_415341.1 or NP_415350.2 or NP_415385.1 or NP_415469.1 or NP_415763.1 or NP_415806.1 or NP_415807.1 or NP_415958.1 or NP_416000.1 or NP_416001.1 or NP_416030.1 or NP_416197.1 or NP_416413.1 or NP_416427.1 or NP_416451.1 or NP_416654.1 or NP_416685.1 or NP_416809.1 or NP_416986.4 or NP_417042.1 or NP_417211.1 or NP_417593.4 or NP_417737.1 or NP_417811.1 or NP_417907.2 or NP_417911.4 or NP_417912.1 or NP_417997.1 or NP_417998.1 or NP_418024.1 or NP_418205.1 or NP_418304.1 or NP_418432.1 or NP_418459.1 or NP_418511.1 or NP_418530.1 or NP_418707.1 or NP_418808.1 or YP_025300.1 or YP_026225.1 or YP_026286.1) and (NP_414982.1 or NP_414983.1 or NP_415434.1 or NP_418190.1 or NP_418194.1) and NP_415284.1 and (NP_415286.1 or NP_418181.1) and NP_415406.1 and NP_415407.1 and NP_418187.1 and NP_418188.1 and NP_418189.1 and NP_418191.1

2. NAD+ phosphohydrolase, EC 3.6.1.22
   H2O + NAD → 2 H+ + AMP + Nicotinamide ribonucleotide  (cytosol)
   Genes: NP_416754.1 or NP_417261.1 or NP_417714.1 or NP_418097.2 or YP_026280.1

3. ATP:2'-deoxy-5-hydroxymethylcytidine-5'-diphosphate phosphotransferase, EC 2.7.4.6
   ATP + 2'-Deoxy-5-hydroxymethylcytidine-5'-diphosphate ⇌ ADP + 2'-Deoxy-5-hydroxymethylcytidine-5'-triphosphate  (cytosol)
   Genes: NP_417013.1

4. ATP:UDP phosphotransferase, EC 2.7.4.6
   ATP + UDP ⇌ ADP + UTP  (cytosol)
   Genes: NP_417013.1

5. UTP phosphohydrolase, EC 3.6.1.15
   H2O + UTP → Phosphate + H+ + UDP  (cytosol)

6. Uridine triphosphate pyrophosphohydrolase, EC 3.6.1.9, 3.6.1.19
   H2O + UTP → PPi + 2 H+ + UMP  (cytosol)
   Genes: NP_416754.1 or NP_417261.1 or NP_417714.1 or NP_418097.2

7. FAD nucleotidohydrolase, EC 3.6.1.9, 3.6.1.19
   H2O + FAD → 2 H+ + AMP + FMN  (cytosol)
   Genes: NP_416754.1 or NP_417261.1 or NP_417714.1 or NP_418097.2

8. UDP-glucose glucophosphohydrolase, EC 3.6.1.9, 3.6.1.19
   H2O + UDP-glucose → 2 H+ + UMP + Glucose-1-phosphate  (cytosol)
   Genes: NP_416754.1 or NP_417261.1 or NP_417714.1 or NP_418097.2

9. ATP:GDP phosphotransferase, EC 2.7.4.6
   ATP + GDP ⇌ ADP + GTP  (cytosol)
   Genes: NP_417013.1

10. GTP phosphohydrolase (vesicle-releasing), EC 3.6.1.15
   H2O + GTP → Phosphate + H+ + GDP  (cytosol)

11. GTP diphosphohydrolase (diphosphate-forming), EC 3.6.1.9, 3.6.1.19
   H2O + GTP → PPi + 2 H+ + GMP  (cytosol)
   Genes: NP_416754.1 or NP_417261.1 or NP_417714.1 or NP_418097.2

12. 3'-phosphoadenylyl-sulfate sulfohydrolase, EC 3.6.1.9, 3.6.1.19
   H2O + 3-phosphoadenylylsulfate → 2 H+ + Adenosine 3-5-bisphosphate + Sulfate  (cytosol)
   Genes: NP_416754.1 or NP_417261.1 or NP_417714.1 or NP_418097.2

13. Thiamin diphosphate phosphohydrolase, EC 3.6.1.15
   H2O + TPP → Phosphate + 2 H+ + Thiamine phosphate  (cytosol)

14. ATP:dTMP phosphotransferase, EC 2.7.4.13, 2.7.4.12
   H+ + ATP + dTMP ⇌ ADP + dTDP  (cytosol)
   Genes: NP_415616.1 or NP_418105.1

15. ATP:dTDP phosphotransferase, EC 2.7.4.6
   ATP + dTDP ⇌ ADP + TTP  (cytosol)
   Genes: NP_417013.1

16. NUCLEOSIDE-TRIPHOSPHATASE-RXN, EC 3.6.1.15
   H2O + TTP → Phosphate + H+ + dTDP  (cytosol)

17. XTP pyrophosphohydrolase, EC 3.6.1.9, 3.6.1.19
   H2O + XTP → PPi + 2 H+ + XMP  (cytosol)
   Genes: NP_416754.1 or NP_417261.1 or NP_417714.1 or NP_418097.2

18. Deamino-NAD+ nucleotidohydrolase, EC 3.6.1.22
   H2O + Deamido-NAD → 2 H+ + AMP + Nicotinate ribonucleotide  (cytosol)
   Genes: NP_416754.1 or NP_417261.1 or NP_417714.1 or NP_418097.2 or YP_026280.1

19. Dephospho-CoA nucleotidohydrolase, EC 3.6.1.9, 3.6.1.19
   H2O + Dephospho-CoA → 2 H+ + AMP + Phosphopantetheine  (cytosol)
   Genes: NP_416754.1 or NP_417261.1 or NP_417714.1 or NP_418097.2

20. Dinucleotide nucleotidohydrolase, EC 3.6.1.9, 3.6.1.19
   H2O + Dinucleotide → 2 Mononucleotide  (cytosol)
   Genes: NP_416754.1 or NP_417261.1 or NP_417714.1 or NP_418097.2

21. nucleoside-triphosphatase (XTP), EC 3.6.1.15
   H2O + XTP → Phosphate + H+ + XDP  (cytosol)

22. inosine triphosphate pyrophosphatase, EC 3.6.1.9, 3.6.1.19
   H2O + 6-Thioinosine-5'-triphosphate → PPi + H+ + 6-Thioinosine 5'-monophosphate  (cytosol)
   Genes: NP_416754.1 or NP_417261.1 or NP_417714.1 or NP_418097.2

23. ATP:nucleoside-diphosphate phosphotransferase, EC 2.7.4.6
   ATP + NDP ⇌ ADP + NTP  (cytosol)
   Genes: NP_417013.1

24. NTP phosphohydrolase, EC 3.6.1.15
   H2O + NTP → Phosphate + H+ + NDP  (cytosol)

25. CTP phosphohydrolase, EC 3.6.1.15
   H2O + CTP → Phosphate + H+ + CDP  (cytosol)

26. ATP:CDP phosphotransferase, EC 2.7.4.6
   ATP + CDP ⇌ ADP + CTP  (cytosol)
   Genes: NP_417013.1

27. 2'-Deoxycytidine diphosphate:oxidized-thioredoxin 2'-oxidoreductase, EC 1.17.4.1
   CDP + trdrd → H2O + dCDP + trdox  (cytosol)
   Genes: (NP_416737.1 or NP_417161.1) and (NP_416738.1 or NP_417162.1)

28. ATP:dCDP phosphotransferase, EC 2.7.4.6
   ATP + dCDP ⇌ ADP + dCTP  (cytosol)
   Genes: NP_417013.1

29. nucleoside triphosphate phosphohydrolase, EC 3.6.1.15
   H2O + dCTP → Phosphate + H+ + dCDP  (cytosol)

30. 2'-Deoxyribonucleoside diphosphate:oxidized-thioredoxin 2'-oxidoreductase, EC 1.17.4.1
   H2O + trdox + 2'-Deoxyribonucleoside diphosphate ⇌ trdrd + Ribonucleoside diphosphate  (cytosol)
   Genes: (NP_416737.1 or NP_417161.1) and (NP_416738.1 or NP_417162.1)

31. 2'-Deoxyadenosine 5'-diphosphate:oxidized-thioredoxin 2'-oxidoreductase, EC 1.17.4.1
   ADP + trdrd → H2O + dADP + trdox  (cytosol)
   Genes: (NP_416737.1 or NP_417161.1) and (NP_416738.1 or NP_417162.1)

32. ATP:dADP phosphotransferase, EC 2.7.4.6
   ATP + dADP ⇌ ADP + dATP  (cytosol)
   Genes: NP_417013.1

33. nucleoside triphosphate phosphohydrolase, EC 3.6.1.15
   H2O + dATP → Phosphate + H+ + dADP  (cytosol)

34. 2'-Deoxyguanosine 5'-diphosphate:oxidized-thioredoxin 2'-oxidoreductase, EC 1.17.4.1
   GDP + trdrd → H2O + dGDP + trdox  (cytosol)
   Genes: (NP_416737.1 or NP_417161.1) and (NP_416738.1 or NP_417162.1)

35. ATP:dGDP phosphotransferase, EC 2.7.4.6
   ATP + dGDP ⇌ ADP + dGTP  (cytosol)
   Genes: NP_417013.1

36. 2'-Deoxyguanosine 5'-triphosphate diphosphohydrolase, EC 3.6.1.9, 3.6.1.19
   H2O + dGTP → PPi + 2 H+ + dGMP  (cytosol)
   Genes: NP_416754.1 or NP_417261.1 or NP_417714.1 or NP_418097.2

37. nucleoside triphosphate phosphohydrolase, EC 3.6.1.15
   H2O + dGTP → Phosphate + H+ + dGDP  (cytosol)

38. 2'-Deoxyuridine 5'-diphosphate:oxidized-thioredoxin 2'-oxidoreductase, EC 1.17.4.1
   UDP + trdrd → H2O + dUDP + trdox  (cytosol)
   Genes: (NP_416737.1 or NP_417161.1) and (NP_416738.1 or NP_417162.1)

39. ATP:dUMP phosphotransferase, EC 2.7.4.12, 2.7.4.13, 2.7.4.9
   H+ + ATP + dUMP ⇌ ADP + dUDP  (cytosol)
   Genes: NP_415616.1

40. ATP:dUDP phosphotransferase, EC 2.7.4.6
   ATP + dUDP ⇌ ADP + dUTP  (cytosol)
   Genes: NP_417013.1

41. dUTP nucleotidohydrolase, EC 3.6.1.9, 3.6.1.19
   H2O + dUTP → PPi + 2 H+ + dUMP  (cytosol)
   Genes: NP_416754.1 or NP_417261.1 or NP_417714.1 or NP_418097.2

42. dUTP nucleotidohydrolase, EC 3.6.1.15
   H2O + dUTP → Phosphate + H+ + dUDP  (cytosol)

43. ITP phosphohydrolase, EC 3.6.1.15
   H2O + ITP → Phosphate + H+ + IDP  (cytosol)

44. ATP:IDP phosphotransferase, EC 2.7.4.6
   ATP + IDP ⇌ ADP + ITP  (cytosol)
   Genes: NP_417013.1

45. Inosine 5'-triphosphate pyrophosphohydrolase, EC 3.6.1.9, 3.6.1.19
   H2O + ITP → PPi + 2 H+ + IMP  (cytosol)
   Genes: NP_416754.1 or NP_417261.1 or NP_417714.1 or NP_418097.2

46. ATP:dIDP phosphotransferase, EC 2.7.4.6
   ATP + dIDP ⇌ ADP + dITP  (cytosol)
   Genes: NP_417013.1

47. 2'-Deoxyinosine-5'-triphosphate pyrophosphohydrolase, EC 3.6.1.9, 3.6.1.19
   H2O + dITP → PPi + 2 H+ + dIMP  (cytosol)
   Genes: NP_416754.1 or NP_417261.1 or NP_417714.1 or NP_418097.2

48. nucleoside-triphosphatase (dITP), EC 3.6.1.15
   H2O + dITP → Phosphate + H+ + dIDP  (cytosol)

Genes: NP_414796.2, NP_415376.4, NP_415644.1, NP_416917.1, NP_414864.1, NP_415047.1, NP_415120.1, NP_415185.1, NP_415315.4, NP_415330.1, NP_415341.1, NP_415350.2, NP_415385.1, NP_415469.1, NP_415763.1, NP_415806.1, NP_415807.1, NP_415958.1, NP_416000.1, NP_416001.1, NP_416030.1, NP_416197.1, NP_416413.1, NP_416427.1, NP_416451.1, NP_416654.1, NP_416685.1, NP_416809.1, NP_416986.4, NP_417042.1, NP_417211.1, NP_417593.4, NP_417737.1, NP_417811.1, NP_417907.2, NP_417911.4, NP_417912.1, NP_417997.1, NP_417998.1, NP_418024.1, NP_418205.1, NP_418304.1, NP_418432.1, NP_418459.1, NP_418511.1, NP_418530.1, NP_418707.1, NP_418808.1, YP_025300.1, YP_026225.1, YP_026286.1, NP_414982.1, NP_414983.1, NP_415434.1, NP_418190.1, NP_418194.1, NP_415284.1, NP_415286.1, NP_418181.1, NP_415406.1, NP_415407.1, NP_418187.1, NP_418188.1, NP_418189.1, NP_418191.1, NP_416754.1, NP_417261.1, NP_417714.1, NP_418097.2, YP_026280.1, NP_417013.1, NP_415616.1, NP_418105.1, NP_416737.1, NP_417161.1, NP_416738.1, NP_417162.1